AGORA2 Escherichia coli PA31: Reactions with no subsystem
Organism: Escherichia coli PA31
36 reactions and 14 genes.

1. ATP synthase (four protons for one ATP), periplasmatic (ATPS4pp)
   ADP [cytosol] + 4 H+ [periplasm] + phosphate [cytosol] => ATP [cytosol] + H2O [cytosol] + 3 H+ [cytosol]

2. cytochrome oxidase bd (ubiquinol-8: 2 protons), periplasmatic (CYTBDpp)
   2 H+ [cytosol] + 0.5 O2 [cytosol] + Ubiquinol-8 [cytosol] => H2O [cytosol] + 2 H+ [periplasm] + Ubiquinone-8 [cytosol]

3. formate dehydrogenase (quinone-8: 2 protons), periplasmatic (FDH2pp)
   Formate [cytosol] + 3 H+ [cytosol] + Ubiquinone-8 [cytosol] => CO2 [cytosol] + 2 H+ [periplasm] + Ubiquinol-8 [cytosol]

4. FMNH2-dependent monooxygenase (FDMO), EC 1.14.14.5
   Reduced FMN + Isethionic acid + O2 => FMN + glycolaldehyde + H2O + H+ + Sulfite  (cytosol)
   Genes: ECPA31_RS19685

5. FMNH2-dependent monooxygenase (methanesulfonate) (FDMO2), EC 1.14.14.34, 1.14.14.5, 1.14.14.
   Reduced FMN + methanesulfonate + O2 => formaldehyde + FMN + H2O + H+ + Sulfite  (cytosol)
   Genes: ECPA31_RS19685

6. FMNH2-dependent monooxygenase (ethanesulfonate) (FDMO3)
   ethanesulfonate + Reduced FMN + O2 => Acetaldehyde + FMN + H2O + H+ + Sulfite  (cytosol)
   Genes: ECPA31_RS19685

7. FMNH2-dependent monooxygenase (butanesulfonate) (FDMO4), EC 1.14.14.5
   butanesulfonate + Reduced FMN + O2 => Butanal + FMN + H2O + H+ + Sulfite  (cytosol)
   Genes: ECPA31_RS19685

8. FMN-dependent monooxygenase (hexanesulfonate) (FDMO5)
   Reduced FMN + hexanesulfonate + O2 => FMN + H2O + H+ + hexanal + Sulfite  (cytosol)
   Genes: ECPA31_RS19685

9. FMNH2-dependent monooxygenase (sulfoacetate) (FDMO6)
   Reduced FMN + O2 + sulfoacetate => FMN + glyoxylate + H2O + H+ + Sulfite  (cytosol)
   Genes: ECPA31_RS19685

10. frdo (FRDO), EC 1.18.1.2
   Reduced ferredoxin + NADP+ => Oxidized ferredoxin + H+ + NADPH  (cytosol)
   Genes: ECPA31_RS02420

11. hydrogen:ferredoxin oxidoreductase (HYD4), EC 1.12.7.2
   Reduced ferredoxin => Oxidized ferredoxin + Hydrogen  (cytosol)

12. hydrogenase (ubiquinone-8: 2 protons), periplasmatic (HYD1pp)
   Hydrogen [cytosol] + 2 H+ [cytosol] + Ubiquinone-8 [cytosol] => 2 H+ [periplasm] + Ubiquinol-8 [cytosol]

13. Hydrogenase (menaquinone8: 2 protons), periplasmatic (HYD2pp)
   Hydrogen [cytosol] + 2 H+ [cytosol] + Menaquinone 8 [cytosol] => 2 H+ [periplasm] + Menaquinol 8 [cytosol]

14. Cytochrome oxidase, proton pump (Menaquinol), periplasmatic (CYOmqpp)
   4 H+ [cytosol] + Menaquinol 8 [cytosol] + 0.5 O2 [cytosol] => H2O [cytosol] + 4 H+ [periplasm] + Menaquinone 8 [cytosol]

15. NADH dehydrogenase (menaquinone-8 & 0 protons) (NADH10), EC 1.6.5.3
   H+ + Menaquinone 8 + NADH => Menaquinol 8 + NAD+  (cytosol)
   Genes: ECPA31_RS17885

16. cytochrome oxidase bd (menaquinol-8: 2 protons), periplasmatic (CYTBD2pp)
   2 H+ [cytosol] + Menaquinol 8 [cytosol] + 0.5 O2 [cytosol] => H2O [cytosol] + 2 H+ [periplasm] + Menaquinone 8 [cytosol]

17. bio1
   0.0079397 10-Formyltetrahydrofolate + 0.0079397 2-Demethylmenaquinone 8 + 0.0079397 5-Methyltetrahydrofolate + 0.0079397 acyl carrier protein + 0.0018061 Peptidoglycan polymer (n subunits) + 0.0079397 Adenosylcobalamin + 0.26756 L-alanine + 0.0079397 S-Adenosyl-L-methionine + 0.1934 L-arginine + 0.14833 L-asparagine + 0.14833 L-aspartate + 41.2914 ATP + 0.0079397 calcium(2+) + 0.0079397 Chloride + 0.0085871 cardiolipin (tetraoctadecanoyl, n-C18:0) + 0.0085871 cardiolipin (14-methyl-hexadecanoyl, anteiso-C17) + 0.0085871 cardiolipin (15-methyl-hexadecanoyl, iso-C17) + 0.0079397 CoA + 0.0079397 Co2+ + 0.025039 core oligosaccharide lipid A + 0.026124 CTP + 0.0079397 Cu2+ + 0.056954 L-cysteine + 0.013329 dATP + 0.013544 dCTP + 0.013544 dGTP + DNA replication + 0.013329 dTTP + 0.0079397 FAD + 0.0079397 Fe2+ + 0.0079397 Fe3+ + 0.261 L-glutamine + 0.261 L-glutamate + 0.40933 Glycine + 0.0079397 Reduced glutathione + 0.042403 GTP + 41.257 H+ + 0.081948 L-histidine + 0.27043 L-isoleucine + 0.0079397 potassium + 0.02504 KDO(2)-lipid IV(A) with laurate + 0.34746 L-leucine + 0.3237 L-lysine + 0.1135 L-methionine + 0.0079397 magnesium + 0.0079397 Mn2+ + 0.0079397 Menaquinone 8 + 0.0079397 NAD+ + 0.0079397 NADP+ + 0.0085871 phosphatidylethanolamine (dioctadecanoyl, n-C18:0) + 0.0085871 Phosphatidylethanolamine (14-methyl-hexadecanoyl, anteiso-C17) + 0.0085871 Phosphatidylethanolamine (15-methyl-hexadecanoyl, iso-C17) + 0.0085871 Phosphatidylglycerol (dioctadecanoyl, n-C18:0) + 0.0085871 Phosphatidylglycerol (14-methyl-hexadecanoyl, anteiso-C17) + 0.0085871 Phosphatidylglycerol (15-methyl-hexadecanoyl, iso-C17) + 0.17619 L-phenylalanine + 0.0079397 Protoheme + 0.16103 L-proline + Protein biosynthesis + 0.0079397 Putrescine + 0.0079397 Pyridoxal 5-phosphate + 0.0079397 Ubiquinone-8 + 0.0079397 Riboflavin + RNA transcription + 0.21675 L-serine + 0.0079397 Siroheme + 0.0079397 sulfate + 0.0079397 Spermidine + 0.0079397 5,6,7,8-Tetrahydrofolate + 0.0079397 Thiamine diphosphate + 0.18684 L-threonine + 0.054496 L-tryptophan + 0.11104 L-tyrosine + 0.0018061 Undecaprenyl diphosphate + 0.028225 UTP + 0.30772 L-valine + 0.0079397 Zinc => 0.0072242 Peptidoglycan polymer (n-1 subunits) + 41.257 ADP + 0.0079397 apoprotein + Produced biomass + 0.0079397 Cobinamide + 0.0079397 5,6-Dimethylbenzimidazole + 45.354 H2O + 41.2491 phosphate + 0.18489 Diphosphate  (cytosol)

18. Dimethyl sulfoxide reductase (Menaquinol 8) (DMSOR1), EC 1.8.5.3
   Dimethyl sulfoxide + Menaquinol 8 => Dimethyl sulfide + H2O + Menaquinone 8  (cytosol)
   Genes: (ECPA31_RS09355 or ECPA31_RS19875) and (ECPA31_RS19870 or ECPA31_RS09360) and (ECPA31_RS19880 or ECPA31_RS09350)

19. Dimethyl sulfoxide reductase (Menaquinol), periplasmatic (DMSORmqpp)
   Dimethyl sulfoxide [periplasm] + Menaquinol 8 [cytosol] => Dimethyl sulfide [periplasm] + H2O [periplasm] + Menaquinone 8 [cytosol]

20. Ammonia-forming cytochrome c nitrite reductase, periplasmic (Menaquinol), periplasmatic (NO2rPmqpp)
   2 H+ [periplasm] + 3 Menaquinol 8 [cytosol] + Nitrite [periplasm] => 2 H2O [periplasm] + 3 Menaquinone 8 [cytosol] + Ammonium [periplasm]

21. Nitrate reductase (Menaquinol-8), periplasmatic (NO3R2pp)
   2 H+ [cytosol] + Menaquinol 8 [cytosol] + Nitrate [cytosol] => H2O [cytosol] + 2 H+ [periplasm] + Menaquinone 8 [cytosol] + Nitrite [cytosol]

22. Cytochrome c nitrite reductase (NTRIR5), EC 1.7.2.2
   6 Ferricytochrome c + 2 H2O + Ammonium <=> 6 Ferrocytochrome C + 8 H+ + Nitrite  (cytosol)
   Genes: ECPA31_RS01670

23. Respiratory nitrate reductase, periplasmic (Menaquinol), periplasmatic (NO3rPmqpp)
   Menaquinol 8 [cytosol] + Nitrate [periplasm] => H2O [periplasm] + Menaquinone 8 [cytosol] + Nitrite [periplasm]

24. Ammonia-forming cytochrome c nitrite reductase, periplasmic (Ubiquinol), periplasmatic (NO2rPuqpp)
   2 H+ [periplasm] + Nitrite [periplasm] + 3 Ubiquinol-8 [cytosol] => 2 H2O [periplasm] + Ammonium [periplasm] + 3 Ubiquinone-8 [cytosol]

25. Trimethylamine N-oxide reductase (menaquinol 8) (TMAOR1), EC 1.6.6.9
   H+ + Menaquinol 8 + Trimethylamine N-oxide => H2O + Menaquinone 8 + trimethylamine  (cytosol)
   Genes: (ECPA31_RS19880 or ECPA31_RS09350) and (ECPA31_RS09360 or ECPA31_RS19870) and (ECPA31_RS19875 or ECPA31_RS09355)

26. Trimethylamine N-oxide reductase menaquinol 8 (extracellular) irreversible, periplasmatic (TMAOR1epp)
   H+ [periplasm] + Menaquinol 8 [cytosol] + Trimethylamine N-oxide [periplasm] => H2O [periplasm] + Menaquinone 8 [cytosol] + trimethylamine [periplasm]

27. Trimethylamine N-oxide reductase demethylmenaquinol 8 (extracellular), periplasmatic (TMAOR2epp)
   2-Demethylmenaquinol 8 [cytosol] + H+ [periplasm] + Trimethylamine N-oxide [periplasm] <=> 2-Demethylmenaquinone 8 [cytosol] + H2O [periplasm] + trimethylamine [periplasm]

28. Hydrogenase (Demethylmenaquinone-8: 2 protons) (HYD3), EC 1.12.99.6
   2-Demethylmenaquinone 8 + Hydrogen => 2-Demethylmenaquinol 8  (cytosol)
   Genes: (ECPA31_RS07120 or ECPA31_RS19140) and (ECPA31_RS07105 or ECPA31_RS19145)

29. Dimethyl sulfoxide reductase (Demethylmenaquinol 8) (DMSOR2), EC 1.8.5.3
   2-Demethylmenaquinol 8 + Dimethyl sulfoxide => 2-Demethylmenaquinone 8 + Dimethyl sulfide + H2O  (cytosol)
   Genes: (ECPA31_RS09350 or ECPA31_RS19880) and (ECPA31_RS09360 or ECPA31_RS19870) and (ECPA31_RS09355 or ECPA31_RS19875)

30. NADH dehydrogenase (demethylmenaquinone-8 & 0 protons) (NADH9), EC 1.6.5.3
   2-Demethylmenaquinone 8 + H+ + NADH => 2-Demethylmenaquinol 8 + NAD+  (cytosol)
   Genes: ECPA31_RS17885

31. Dimethyl sulfoxide reductase (2-demethylmenaquinone), periplasmatic (DMSORdmqpp)
   2-Demethylmenaquinol 8 [cytosol] + Dimethyl sulfoxide [periplasm] => 2-Demethylmenaquinone 8 [cytosol] + Dimethyl sulfide [periplasm] + H2O [periplasm]

32. Trimethylamine N-oxide reductase (demethylmenaquinol 8) (TMAOR2), EC 1.6.6.9
   2-Demethylmenaquinol 8 + H+ + Trimethylamine N-oxide => 2-Demethylmenaquinone 8 + H2O + trimethylamine  (cytosol)
   Genes: (ECPA31_RS09355 or ECPA31_RS19875) and (ECPA31_RS19870 or ECPA31_RS09360) and (ECPA31_RS09350 or ECPA31_RS19880)

33. NADH dehydrogenase (ubiquinone-8 ) (NADH5), EC 1.6.5.3
   H+ + NADH + Ubiquinone-8 => NAD+ + Ubiquinol-8  (cytosol)
   Genes: ECPA31_RS17885

34. NADH dehydrogenase (ubiquinone-8 & 3.5 protons), periplasmatic (NADH6pp)
   4.5 H+ [cytosol] + NADH [cytosol] + Ubiquinone-8 [cytosol] => 3.5 H+ [periplasm] + NAD+ [cytosol] + Ubiquinol-8 [cytosol]

35. Nitrate reductase (Ubiquinol-8), periplasmatic (NO3R1pp)
   2 H+ [cytosol] + Nitrate [cytosol] + Ubiquinol-8 [cytosol] => H2O [cytosol] + 2 H+ [periplasm] + Nitrite [cytosol] + Ubiquinone-8 [cytosol]

36. Respiratory nitrate reductase, periplasmic (Ubiquinol), periplasmatic (NO3rPuqpp)
   Nitrate [periplasm] + Ubiquinol-8 [cytosol] => H2O [periplasm] + Nitrite [periplasm] + Ubiquinone-8 [cytosol]